Purine metabolism in Acaryochloris marina MBIC11017
Subsystem of KBase model GCF_000018105.1, a genome-scale metabolic model of Acaryochloris marina MBIC11017. It holds 37 reactions and 58 genes.
The model file names no subsystems; reactions are grouped by the subsystem or pathway that their identifiers have in BiGG, VMH, KEGG or MetaCyc, so a group may be only a fragment of its pathway.

- H2O + Guanosine 3',5'-bis(diphosphate) => PPi + GDP in the cytosol. guanosine-3',5'-bis(diphosphate) 3'-diphosphohydrolase (EC 3.1.7.2), encoded by AM1_RS12465 and AM1_RS11345.
- ATP + AMP + H+ <=> 2 ADP in the cytosol. ATP:AMP phosphotransferase (EC 2.7.4.3), encoded by AM1_RS21380 and AM1_RS10875.
- H+ + 5'-Phosphoribosyl-4-carboxy-5-aminoimidazole => CO2 + AIR in the cytosol. 1-(5-Phospho-D-ribosyl)-5-amino-4-imidazolecarboxylate carboxy-lyase (EC 4.1.1.21), encoded by (AM1_RS03805 and AM1_RS21595) or AM1_RS21595 or AM1_RS03805.
- ATP + 5'-Phosphoribosylformylglycinamidine <=> ADP + Phosphate + H+ + AIR in the cytosol. 2-(Formamido)-N1-(5-phosphoribosyl)acetamidine cyclo-ligase (ADP-forming) (EC 6.3.3.1), encoded by AM1_RS01865.
- 5-Hydroxy-2-oxo-4-ureido-2,5-dihydro-1H-imidazole-5-carboxylate => CO2 + (R)-Allantoin in the cytosol. rxn04457, no gene assigned.
- PRPP + Adenine => PPi + AMP + H+ in the cytosol. AMP:diphosphate phospho-D-ribosyltransferase (EC 2.4.2.7, 2.4.2.8), encoded by AM1_RS13355.
- H2O + L-Glutamine + PRPP => PPi + L-Glutamate + H+ + 5-Phosphoribosylamine in the cytosol. 5-phosphoribosylamine:diphosphate phospho-alpha-D-ribosyltransferase (glutamate-amidating) (EC 2.4.2.14), encoded by AM1_RS11805.
- ATP + Glycine + 5-Phosphoribosylamine => ADP + Phosphate + H+ + GAR in the cytosol. 5-Phospho-D-ribosylamine:glycine ligase (ADP-forming) (EC 6.3.4.13), encoded by AM1_RS09745.
- 10-Formyltetrahydrofolate + GAR <=> H+ + Tetrahydrofolate + N-Formyl-GAR in the cytosol. 10-Formyltetrahydrofolate:5'-phosphoribosylglycinamide formyltransferase (EC 2.1.2.2), encoded by AM1_RS19730.
- 10-Formyltetrahydrofolate + AICAR <=> Tetrahydrofolate + FAICAR in the cytosol. 10-Formyltetrahydrofolate:5'-phosphoribosyl-5-amino-4-imidazolecarboxamide formyltransferase (EC 2.1.2.3), encoded by AM1_RS26125.
- H2O + IMP <=> FAICAR in the cytosol. IMP 1,2-hydrolase (decyclizing) (EC 2.1.2.3, 3.5.4.10), encoded by AM1_RS26125.
- H2O + ATP + L-Glutamine + N-Formyl-GAR => ADP + Phosphate + L-Glutamate + H+ + 5'-Phosphoribosylformylglycinamidine in the cytosol. 5'-Phosphoribosylformylglycinamide:L-glutamine amido-ligase (ADP-forming) (EC 6.3.5.3), encoded by AM1_RS11800 and AM1_RS06400 and AM1_RS06395.
- ATP + GDP <=> ADP + GTP in the cytosol. ATP:GDP phosphotransferase (EC 2.7.4.6), encoded by AM1_RS16945.
- GTP + L-Aspartate + IMP => Phosphate + GDP + 2 H+ + Adenylosuccinate in the cytosol. IMP:L-aspartate ligase (GDP-forming) (EC 6.3.4.4), encoded by AM1_RS24390.
- Adenylosuccinate <=> AMP + Fumarate in the cytosol. N6-(1,2-dicarboxyethyl)AMP AMP-lyase (fumarate-forming) (EC 4.3.2.2), encoded by AM1_RS23375.
- SAICAR <=> H+ + Fumarate + AICAR in the cytosol. 1-(5'-Phosphoribosyl)-5-amino-4-(N-succinocarboxamide)-imidazole AMP-lyase (EC 4.3.2.2), encoded by AM1_RS23375.
- ATP + H+ + dGMP <=> ADP + dGDP in the cytosol. ATP:(d)GMP phosphotransferase (EC 2.7.4.12, 2.7.4.8), encoded by AM1_RS24875.
- ATP + dGDP <=> ADP + dGTP in the cytosol. ATP:dGDP phosphotransferase (EC 2.7.4.6), encoded by AM1_RS16945.
- PRPP + Guanine => PPi + H+ + GMP in the cytosol. GMP:diphosphate 5-phospho-alpha-D-ribosyltransferase (EC 2.4.2.22, 2.4.2.7, 2.4.2.8), encoded by AM1_RS23580.
- ATP + H+ + GMP <=> ADP + GDP in the cytosol. ATP:GMP phosphotransferase (EC 2.7.4.8), encoded by AM1_RS24875.
- ATP + L-Aspartate + 5'-Phosphoribosyl-4-carboxy-5-aminoimidazole => ADP + Phosphate + H+ + SAICAR in the cytosol. 1-(5-Phosphoribosyl)-5-amino-4-carboxyimidazole:L-aspartate ligase (ADP-forming) (EC 6.3.2.6), encoded by AM1_RS02565.
- PRPP + XAN => PPi + H+ + XMP in the cytosol. XMP:pyrophosphate phosphoribosyltransferase (EC 2.4.2.22, 2.4.2.8), encoded by AM1_RS23580.
- H2O + ATP + L-Glutamine + XMP => PPi + AMP + L-Glutamate + 3 H+ + GMP in the cytosol. Xanthosine-5'-phosphate:L-glutamine amido-ligase (AMP-forming) (EC 6.3.5.2), encoded by AM1_RS20055.
- H2O + NAD + IMP <=> NADH + H+ + XMP in the cytosol. IMP:NAD+ oxidoreductase (EC 1.1.1.205), encoded by AM1_RS00060 and AM1_RS08345 and AM1_RS28835.
- ATP + IDP <=> ADP + ITP in the cytosol. ATP:IDP phosphotransferase (EC 2.7.4.6), encoded by AM1_RS16945.
- H2O + ADPribose => AMP + 2 H+ + ribose-5-phosphate in the cytosol. ADPribose ribophosphohydrolase (EC 3.6.1.-, 3.6.1.13, 3.6.1.21), encoded by AM1_RS06020 and AM1_RS05145 and AM1_RS08815.
- ADP + trdrd => H2O + dADP + trdox in the cytosol. 2'-Deoxyadenosine 5'-diphosphate:oxidized-thioredoxin 2'-oxidoreductase (EC 1.17.4.1), encoded by AM1_RS35605 or AM1_RS35600.
- ATP + H+ + dAMP <=> ADP + dADP in the cytosol. ATP:dAMP phosphotransferase (EC 2.7.4.11, 2.7.4.3), encoded by AM1_RS21380 and AM1_RS10875.
- ATP + dADP <=> ADP + dATP in the cytosol. ATP:dADP phosphotransferase (EC 2.7.4.6), encoded by AM1_RS16945.
- ATP + Sulfate <=> PPi + APS in the cytosol. ATP:sulfate adenylyltransferase (EC 2.7.7.4), encoded by AM1_RS20675.
- ATP + APS <=> ADP + 3-phosphoadenylylsulfate + H+ in the cytosol. ATP:adenylylsulfate 3'-phosphotransferase (EC 2.7.1.25), encoded by AM1_RS01755.
- ATP + GTP <=> AMP + 2 H+ + Guanosine 5'-triphosphate,3'-diphosphate in the cytosol. ATP:GTP 3'-diphosphotransferase (EC 2.7.6.5), encoded by AM1_RS11345.
- ATP => PPi + H+ + cAMP in the cytosol. ATP diphosphate-lyase (cyclizing; 3',5'-cyclic-AMP-forming) (EC 4.6.1.1), encoded by (AM1_RS14505 and AM1_RS06230 and AM1_RS17990 and AM1_RS11045 and AM1_RS38135 and AM1_RS26925 and AM1_RS00790 and AM1_RS28500 and AM1_RS38100 and AM1_RS16025 and AM1_RS08230 and AM1_RS03695 and AM1_RS19325 and AM1_RS13265 and AM1_RS03095 and AM1_RS19525 and AM1_RS12670 and AM1_RS15840) or (AM1_RS14505 and AM1_RS17990 and AM1_RS11045 and AM1_RS06230 and AM1_RS38135 and AM1_RS26925 and AM1_RS28500 and AM1_RS00790 and AM1_RS16025 and AM1_RS38100 and AM1_RS03095 and AM1_RS13265 and AM1_RS19325 and AM1_RS03695 and AM1_RS08230 and AM1_RS19525 and AM1_RS12670 and AM1_RS15840).
- H2O + 2 H+ + Urea => CO2 + 2 NH3 in the cytosol. Urea amidohydrolase (EC 3.5.1.5), encoded by (AM1_RS23125 and AM1_RS23140 and AM1_RS23115) or (AM1_RS23110 and AM1_RS03850 and AM1_RS03855 and AM1_RS03885).
- GDP + trdrd => H2O + dGDP + trdox in the cytosol. 2'-Deoxyguanosine 5'-diphosphate:oxidized-thioredoxin 2'-oxidoreductase (EC 1.17.4.1), encoded by AM1_RS35605 or AM1_RS35600.
- H2O + H+ + Deoxyadenosine => NH3 + Deoxyinosine in the cytosol. Deoxyadenosine aminohydrolase (EC 3.5.4.4), encoded by AM1_RS24055.
- H2O + H+ + Adenosine => NH3 + Inosine in the cytosol. Adenosine aminohydrolase (EC 3.5.4.4), encoded by AM1_RS24055.